AGORA 1.03 Actinobacillus pleuropneumoniae L20, a genome-scale metabolic model of Actinobacillus pleuropneumoniae L20: subsystems with one or two reactions

Butanoate metabolism
- (S)-3-hydroxybutanoyl-CoA(4-) ⇌ (R)-3-hydroxybutanoyl-CoA(4-) in the cytosol. (S)-3-Hydroxybutanoyl-coa[c] 3-epimerase, encoded by ((g.1403.peg.2067)) or ((g.1403.peg.2067)).

Aminobenzoate degradation
- 4-hydroxybenzoate + proton ⇌ carbon dioxide + Phenol in the cytosol. 4 hydroxybenzoate carboxy lyase phenol forming, encoded by g.1403.peg.608.
- 4-nitrophenyl phosphate(2-) + Water → proton + hydrogenphosphate + 4-Hydroxynitrobenzene, p-Nitrophenol in the cytosol. 4-Nitrophenyl phosphate phosphohydrolase, encoded by g.1403.peg.1211 or g.1403.peg.1628.

Ascorbate and aldarate metabolism
- L-ascorbate-6-phosphate + Water → 3-keto-L-gulonate-6-phosphate + proton in the cytosol. L-ascorbate 6-phosphate lactonase (EC 3.1.1, 3.1.1.-), encoded by g.1403.peg.971.
- D-Galactarate → 5-Dehydro-4-deoxy-D-glucarate + Water in the cytosol. galactarate dehydratase (EC 4.2.1.42), encoded by g.1403.peg.397.

Nucleotide sugar metabolism
- dTTP + D-Glucose 1-phosphate + proton → dTDP-glucose(2-) + Diphosphate in the cytosol. Glucose-1-Phosphate Thymidylyltransferase (EC 2.7.7.24), encoded by unknown gene.
- dTDP-glucose(2-) → dTDP-4-dehydro-6-deoxy-alpha-D-glucose(2-) + Water in the cytosol. DTDPglucose 4, 6-Dehydratase (EC 4.2.1.46), encoded by g.1403.peg.397.

tRNA Charging
- L-Glutamyl-tRNA(Glu) + proton + Nicotinamide adenine dinucleotide phosphate - reduced → L-Glutamate 1-semialdehyde + Nicotinamide adenine dinucleotide phosphate + tRNA (Glu) in the cytosol. glutamyl-tRNA reductase (EC 1.2.1.70), encoded by g.1403.peg.1312.
- ATP + L-glutamate(1-) + tRNA (Glu) → AMP + L-Glutamyl-tRNA(Glu) + Diphosphate in the cytosol. Glutamyl-tRNA synthetase (EC 6.1.1, 6.1.1.17, 6.1.1.24), encoded by g.1403.peg.720.

Miscellaneous
- carbon dioxide + Water ⇌ proton + Bicarbonate in the cytosol. Carboxylic Acid Dissociation, encoded by g.1403.peg.289 or g.1403.peg.1675.
- Hydrogen peroxide + methanol → formaldehyde + 2 Water in the cytosol. Peroxidase (Multiple Substrates) (EC 1.11.1.21, 1.11.1.6, 1.11.1.7), encoded by g.1403.peg.932.

Squalene and cholesterol synthesis
- ATP + (R)-mevalonate → (R)-5-phosphonatomevalonate(3-) + ADP + proton in the cytosol. Mevalonate Kinase (ATP) Cytosol, encoded by g.1403.peg.1449.

Oxidative phosphorylation
- Water + Diphosphate → proton + 2 hydrogenphosphate in the cytosol. Inorganic Diphosphatase (EC 3.6.1.1), encoded by g.1403.peg.1773.

Others
- Nicotinamide adenine dinucleotide phosphate + Protein dithiol ⇌ proton + Nicotinamide adenine dinucleotide phosphate - reduced + Protein disulfide in the cytosol. NADPH protein-disulfide oxidoreductase, encoded by g.1403.peg.61.
- Water + Peptide-L-methionine + Oxidized thioredoxin ⇌ Peptide-L-methionine (R)-S-oxide + Reduced thioredoxin in the cytosol. Peptide-methionine thioredoxin-disulfide S-oxidoreductase, encoded by g.1403.peg.1332.

Plant polysaccharide degradation
- Water + Raffinose → D-Fructose + Melibiose in the cytosol. raffinose hydrolyzing enzyme (EC 3.2.1.26), encoded by g.1403.peg.1102.

Vitamin A metabolism
- Nicotinamide adenine dinucleotide + All-trans-Retinol ⇌ proton + Nicotinamide adenine dinucleotide - reduced + All-trans-Retinal in the cytosol. Retinol Dehydrogenase (All-Trans) (EC 1.1.1.1, 1.1.1.105), encoded by g.1403.peg.1258 or g.1403.peg.566.

Carbon fixation in photosynthetic organisms
- Water + Sedoheptulose 1,7-bisphosphate → hydrogenphosphate + Sedoheptulose 7-phosphate in the cytosol. Sedoheptulose 1,7-bisphosphate 1-phosphohydrolase, encoded by g.1403.peg.1569.

Selenoamino acid metabolism
- ATP + Water + Selenide → AMP + hydrogenphosphate + Selenophosphate in the cytosol. Selenophosphate Synthase (EC 2.7.9.3), encoded by g.1403.peg.1276.

CoA catabolism
- N-[(R)-pantothenoyl]-L-cysteinate + ATP ⇌ N-((R)-4-Phosphopantothenoyl)-L-cysteine + ADP + proton in the cytosol. ATP:Pantothenate 4-Phosphotransferase (EC 2.7.1.33), encoded by g.1403.peg.826.

Bile acid synthesis
- Nicotinamide adenine dinucleotide + 5beta-cholestane-3alpha,7alpha,26-triol ⇌ proton + Nicotinamide adenine dinucleotide - reduced + 3alpha,7alpha-dihydroxy-5beta-cholestan-26-al in the cytosol. Alcohol Dehydrogenase Bile Acid Biosynthesis, encoded by g.1403.peg.566 or g.1403.peg.1258.